One subsystem of AGORA2 Streptococcus agalactiae ILRI112, a genome-scale metabolic model of Streptococcus agalactiae ILRI112, version 2.01: 19 reactions and 22 genes.

1. acetaldehyde dehydrogenase (acetylating), EC 1.2.1.10
   Acetaldehyde + CoA + NAD+ ⇌ Acetyl-CoA + H+ + NADH  (cytosol)
   Genes: SAIL_900
   MetaNetX MNXR353

2. Acetyl-CoA:carbon-dioxide ligase (ADP-forming), EC 6.4.1.2
   Acetyl-CoA + Carboxybiotin-carboxyl-carrier protein → Holocarboxylase (biotin covalent bound to Lys residue of apoC) + Malonyl-CoA  (cytosol)
   Genes: SAIL_4330 and SAIL_4320
   MetaNetX MNXR48676

3. phosphotransacetylase, EC 2.3.1.8
   Acetyl-CoA + phosphate ⇌ Acetyl phosphate + CoA  (cytosol)
   Genes: SAIL_12040
   MetaNetX MNXR4502

4. acetate kinase, EC 2.7.2.1
   Acetate + ATP ⇌ Acetyl phosphate + ADP  (cytosol)
   Genes: SAIL_2370
   MetaNetX MNXR390

5. acetoin dehydrogenase, EC 1.1.1.5
   (R)-Acetoin + NAD+ → Diacetyl + H+ + NADH  (cytosol)
   Genes: SAIL_6420
   MetaNetX MNXR15024

6. alcohol dehydrogenase (glycerol), EC 1.1.1.1
   D-Glyceraldehyde + H+ + NADH ⇌ Glycerol + NAD+  (cytosol)
   Genes: SAIL_900 or SAIL_5220 or SAIL_910
   MetaNetX MNXR68334

7. L-Lactate dehydrogenase, irreversible
   2 Ferricytochrome c + L-lactate → 2 Ferrocytochrome C + 2 H+ + Pyruvate  (cytosol)
   Genes: SAIL_10770 or SAIL_1900

8. 2-aceto-2-hydroxybutanoate synthase, EC 2.2.1.6
   2-Oxobutanoate + H+ + Pyruvate → (S)-2-Aceto-2-hydroxybutanoate + CO2  (cytosol)
   MetaNetX MNXR76182

9. D-Lactate Dehydrogenase, EC 1.1.1.28
   D-lactate + NAD+ ⇌ H+ + NADH + Pyruvate  (cytosol)
   Genes: SAIL_8390
   Rhea 16372; KEGG R00704; MetaNetX MNXR101037

10. pyruvate formate lyase, EC 2.3.1.54
   CoA + Pyruvate → Acetyl-CoA + Formate  (cytosol)
   Genes: (SAIL_4050 or SAIL_17850) or (SAIL_14530 or SAIL_3990)
   MetaNetX MNXR4175

11. L-Lactate dehydrogenase (ubiquinone), EC 1.1.2.3
   L-lactate + Ubiquinone-8 → Pyruvate + Ubiquinol-8  (cytosol)
   Genes: SAIL_1900 or SAIL_10770
   MetaNetX MNXR55668

12. L-Lactate dehydrogenase (menaquinone), EC 1.1.2.3
   L-lactate + Menaquinone 8 → Menaquinol 8 + Pyruvate  (cytosol)
   Genes: SAIL_1900 or SAIL_10770
   MetaNetX MNXR69304

13. Malic Enzyme (NADP), EC 1.1.1.40
   L-malate + NADP+ → CO2 + NADPH + Pyruvate  (cytosol)
   Genes: SAIL_19370
   Rhea 18256; KEGG R00216; MetaNetX MNXR101443

14. phosphoenolpyruvate carboxylase, reversible, EC 4.1.1.31
   H+ + Oxaloacetate + phosphate ⇌ CO2 + H2O + Phosphoenolpyruvate  (cytosol)
   Genes: SAIL_9040
   MetaNetX MNXR4381

15. Dihydroxyacetone phosphotransferase, EC 2.7.1.121
   glycerone + Phosphoenolpyruvate → Dihydroxyacetone phosphate + Pyruvate  (cytosol)
   Genes: SAIL_17030 or SAIL_17030 or SAIL_17020 or SAIL_17010
   MetaNetX MNXR1539

16. D-Lactate dehydrogenase irreversible, EC 1.1.2.4, 1.1.2.5
   2 Ferricytochrome c + D-lactate → 2 Ferrocytochrome C + 2 H+ + Pyruvate  (cytosol)
   Genes: SAIL_8390
   MetaNetX MNXR68632

17. Hydroxyacylglutathione Hydrolase, EC 3.1.2.6
   H2O + (R)-S-lactoylglutathionate(1-) → Reduced glutathione + H+ + D-lactate  (cytosol)
   Genes: SAIL_6410
   Rhea 25248; KEGG R01736; MetaNetX MNXR100353

18. Lactoylglutathione Lyase, EC 4.4.1.5
   Reduced glutathione + methylglyoxal → (R)-S-lactoylglutathionate(1-)  (cytosol)
   Genes: SAIL_15390
   Rhea 19072; KEGG R02530; MetaNetX MNXR100355

19. D-lactate dehydrogenase, EC 1.1.2.4
   D-lactate + Ubiquinone-8 → Pyruvate + Ubiquinol-8  (cytosol)
   Genes: SAIL_8390
   MetaNetX MNXR69308

Subsystem: Pyruvate metabolism